A KEGG organism pathway
Organism: Flavobacterium litorale (Prokaryotes > Bacteria > Bacteroidota > Flavobacterium) (part 5 of 5)
The steps and any description are KEGG's general ones. This genome's genes are matched to them by orthology.

## Further reactions
Heme <=> Heme O. Heme + H2O + trans,trans-Farnesyl diphosphate <=> Heme O + Diphosphate (R07411, EC 2.5.1.141). Catalysed by heme o synthase: cyoE (K1I41_05730).
Heme O <=> Heme A. Heme O + H2O + 2 Acceptor <=> Heme A + 2 Reduced acceptor (R07412, EC 1.17.99.9). Catalysed by heme a synthase: K1I41_07745.
alpha-D-Ribose 1-phosphate <=> D-Ribose 5-phosphate (R01057, EC 5.4.2.2). Catalysed by phosphoglucomutase: K1I41_11900.
UMP <=> UTP. UTP + H2O <=> UMP + Diphosphate (R00662, EC 3.6.1.-). Catalysed by nucleoside triphosphate pyrophosphatase: K1I41_09470.
UMP <=> Uridine. UMP + H2O <=> Uridine + Orthophosphate (R00963, EC 3.1.3.5). Catalysed by 5'-nucleotidase: K1I41_11060; 5'/3'-nucleotidase: surE.
UMP <=> Uracil. UMP + Diphosphate <=> Uracil + 5-Phospho-alpha-D-ribose 1-diphosphate (R00966, EC 2.4.2.9). Catalysed by uracil phosphoribosyltransferase: upp (K1I41_04080); pyrimidine operon attenuation protein / uracil phosphoribosyltransferase: K1I41_07410, pyrR (K1I41_09375).
UMP <=> Uridine. UTP + Uridine <=> UDP + UMP (R00967). Catalysed by uridine kinase: udk.
UMP <=> Uridine. GTP + Uridine <=> GDP + UMP (R00968, EC 2.7.1.48). Catalysed by uridine kinase: udk.
UMP <=> Uridine. ITP + Uridine <=> IDP + UMP (R00970). Catalysed by uridine kinase: udk.
UMP <=> Uridine. dGTP + Uridine <=> dGDP + UMP (R01880). Catalysed by uridine kinase: udk.
UMP <=> Uridine. dTTP + Uridine <=> dTDP + UMP (R02097). Catalysed by uridine kinase: udk.
UMP <=> Uridine. dCTP + Uridine <=> dCDP + UMP (R02327). Catalysed by uridine kinase: udk.
UMP <=> Uridine. dUTP + Uridine <=> dUDP + UMP (R02332). Catalysed by uridine kinase: udk.
Thiamin diphosphate <=> Thiamin monophosphate. Thiamin diphosphate + H2O <=> Thiamin monophosphate + Orthophosphate (R00615, EC 3.6.1.-). Catalysed by ribosome biogenesis GTPase / thiamine phosphate phosphatase: rsgA.
Thiamin diphosphate <=> Thiamin triphosphate. Thiamin diphosphate + ADP <=> Thiamin triphosphate + AMP (R11319, EC 2.7.4.3). Catalysed by adenylate kinase: K1I41_06470.
2-Polyprenyl-6-methoxy-1,4-benzoquinone <=> 2-Polyprenyl-3-methyl-6-methoxy-1,4-benzoquinone. 2-Polyprenyl-6-methoxy-1,4-benzoquinone + S-Adenosyl-L-methionine <=> 2-Polyprenyl-3-methyl-6-methoxy-1,4-benzoquinone + S-Adenosyl-L-homocysteine (R08774). Catalysed by demethylmenaquinone methyltransferase / 2-methoxy-6-polyprenyl-1,4-benzoquinol methylase: ubiE.
meso-2,6-Diaminoheptanedioate <=> UDP-N-acetylmuramoyl-L-alanyl-gamma-D-glutamyl-meso-2,6-diaminopimelate. ATP + UDP-N-acetylmuramoyl-L-alanyl-D-glutamate + meso-2,6-Diaminoheptanedioate <=> ADP + Orthophosphate + UDP-N-acetylmuramoyl-L-alanyl-gamma-D-glutamyl-meso-2,6-diaminopimelate (R02788, EC 6.3.2.13). Catalysed by UDP-N-acetylmuramoyl-L-alanyl-D-glutamate--2,6-diaminopimelate ligase: K1I41_01395.
UDP-N-acetylmuramoyl-L-alanyl-gamma-D-glutamyl-meso-2,6-diaminopimelate <=> UDP-N-acetylmuramoyl-L-alanyl-D-glutamyl-6-carboxy-L-lysyl-D-alanyl-D-alanine. ATP + UDP-N-acetylmuramoyl-L-alanyl-gamma-D-glutamyl-meso-2,6-diaminopimelate + D-Alanyl-D-alanine <=> ADP + Orthophosphate + UDP-N-acetylmuramoyl-L-alanyl-D-glutamyl-6-carboxy-L-lysyl-D-alanyl-D-alanine (R04617, EC 6.3.2.10). Catalysed by Alr-MurF fusion protein: K1I41_02420; UDP-N-acetylmuramoyl-tripeptide--D-alanyl-D-alanine ligase: murF (K1I41_01175).
UDP-N-acetylmuramoyl-L-alanyl-D-glutamyl-6-carboxy-L-lysyl-D-alanyl-D-alanine <=> Undecaprenyl-diphospho-N-acetylmuramoyl-L-alanyl-D-glutamyl-meso-2,6-diaminopimeloyl-D-alanyl-D-alanine. UDP-N-acetylmuramoyl-L-alanyl-D-glutamyl-6-carboxy-L-lysyl-D-alanyl-D-alanine + di-trans,poly-cis-Undecaprenyl phosphate <=> UMP + Undecaprenyl-diphospho-N-acetylmuramoyl-L-alanyl-D-glutamyl-meso-2,6-diaminopimeloyl-D-alanyl-D-alanine (R05630, EC 2.7.8.13). Catalysed by phospho-N-acetylmuramoyl-pentapeptide-transferase: mraY (K1I41_01390).
Undecaprenyl-diphospho-N-acetylmuramoyl-L-alanyl-D-glutamyl-meso-2,6-diaminopimeloyl-D-alanyl-D-alanine <=> Undecaprenyl-diphospho-N-acetylmuramoyl-(N-acetylglucosamine)-L-alanyl-D-glutamyl-meso-2,6-diaminopimeloyl-D-alanyl-D-alanine. Undecaprenyl-diphospho-N-acetylmuramoyl-L-alanyl-D-glutamyl-meso-2,6-diaminopimeloyl-D-alanyl-D-alanine + UDP-N-acetyl-alpha-D-glucosamine <=> Undecaprenyl-diphospho-N-acetylmuramoyl-(N-acetylglucosamine)-L-alanyl-D-glutamyl-meso-2,6-diaminopimeloyl-D-alanyl-D-alanine + UDP (R05032, EC 2.4.1.227). Catalysed by UDP-N-acetylglucosamine--N-acetylmuramyl-(pentapeptide) pyrophosphoryl-undecaprenol N-acetylglucosamine transferase: murG (K1I41_01375).
3-Indoleacetonitrile <=> Indole-3-acetate. 3-Indoleacetonitrile + 2 H2O <=> Indole-3-acetate + Ammonia (R03093, EC 3.5.5.1). Catalysed by nitrilase: K1I41_09580.
4-Hydroxybenzoyl-CoA <=> 4-Hydroxybenzoate. 4-Hydroxybenzoyl-CoA + H2O <=> 4-Hydroxybenzoate + CoA (R01301, EC 3.1.2.23). Catalysed by 4-hydroxybenzoyl-CoA thioesterase: K1I41_09585.
L-Formylkynurenine <=> Formylanthranilate. L-Formylkynurenine + H2O <=> Formylanthranilate + L-Alanine (R03936, EC 3.7.1.3). Catalysed by kynureninase: kynU.
Anthranilate <=> L-Kynurenine. L-Kynurenine + H2O <=> Anthranilate + L-Alanine (R00987, EC 3.7.1.3). Catalysed by kynureninase: kynU.
3-Hydroxyanthranilate <=> Cinnavalininate. 2 3-Hydroxyanthranilate + 4 Oxygen <=> Cinnavalininate + 2 Superoxide + 2 Hydrogen peroxide + 2 H+ (R02670, EC 1.11.1.6). Catalysed by catalase: K1I41_07690.
Nicotinate D-ribonucleotide <=> Nicotinate D-ribonucleoside. Nicotinate D-ribonucleotide + H2O <=> Nicotinate D-ribonucleoside + Orthophosphate (R03346, EC 3.1.3.5). Catalysed by 5'-nucleotidase: K1I41_11060; 5'/3'-nucleotidase: surE.
Nicotinate D-ribonucleoside <=> Nicotinate. Nicotinate D-ribonucleoside + Orthophosphate <=> Nicotinate + alpha-D-Ribose 1-phosphate + H+ (R02295, EC 2.4.2.1). Catalysed by purine-nucleoside phosphorylase: K1I41_00120.
NAD+ <=> NADP+. ATP + NAD+ <=> ADP + NADP+ (R00104, EC 2.7.1.23). Catalysed by NAD+ kinase: K1I41_01825.
NAD+ <=> Nicotinamide. NAD+ + Histone N6-acetyl-L-lysine + H2O <=> Nicotinamide + Histone-L-lysine + O-Acetyl-ADP-ribose + H+ (R10633, EC 2.3.1.286). Catalysed by NAD-dependent protein deacetylase/lipoamidase: K1I41_09730.
NAD+ <=> Nicotinamide. NAD+ + Protein N6-acetyl-L-lysine + H2O <=> Nicotinamide + Protein lysine + O-Acetyl-ADP-ribose + H+ (R10634, EC 2.3.1.286). Catalysed by NAD-dependent protein deacetylase/lipoamidase: K1I41_09730.
dGDP <=> dGTP. dGTP + Pyruvate <=> dGDP + Phosphoenolpyruvate (R01858, EC 2.7.1.40). Catalysed by pyruvate kinase: pyk.
dGDP <=> dGMP. ATP + dGMP <=> ADP + dGDP (R02090, EC 2.7.4.8). Catalysed by guanylate kinase: gmk.
dCDP <=> dCMP. ATP + dCMP <=> ADP + dCDP (R01665, EC 2.7.4.25). Catalysed by CMP/dCMP kinase: cmk.
4-Methyl-2-oxopentanoate <=> L-Leucine. L-Leucine + H2O + NAD+ <=> 4-Methyl-2-oxopentanoate + Ammonia + NADH + H+ (R01088, EC 1.4.1.9). Catalysed by leucine dehydrogenase: K1I41_09685.
Links Enzyme N6-(lipoyl)lysine + 4-Methyl-2-oxopentanoate and [Dihydrolipoyllysine-residue (2-methylpropanoyl)transferase] S-(3-methylbutanoyl)dihydrolipoyllysine. 4-Methyl-2-oxopentanoate + Enzyme N6-(lipoyl)lysine <=> [Dihydrolipoyllysine-residue (2-methylpropanoyl)transferase] S-(3-methylbutanoyl)dihydrolipoyllysine + CO2 (R01702, EC 1.2.4.4). Catalysed by 2-oxoisovalerate dehydrogenase E1 component: K1I41_09275.
L-Alanine <=> Pyruvate. L-Alanine + NAD+ + H2O <=> Pyruvate + Ammonia + NADH + H+ (R00396, EC 1.4.1.1). Catalysed by alanine dehydrogenase: K1I41_09915.
L-Alanine <=> D-Alanine (R00401, EC 5.1.1.1). Catalysed by alanine racemase: alr (K1I41_07375); Alr-MurF fusion protein: K1I41_02420.
Pyridoxal phosphate <=> Pyridoxamine phosphate. Pyridoxamine phosphate + H2O + Oxygen <=> Pyridoxal phosphate + Ammonia + Hydrogen peroxide (R00277, EC 1.4.3.5). Catalysed by pyridoxamine 5'-phosphate oxidase: pdxH.
Thymidine <=> dTMP. ATP + Thymidine <=> ADP + dTMP (R01567, EC 2.7.1.21). Catalysed by thymidine kinase: K1I41_02410.
dTTP <=> dTMP. dTTP + H2O <=> dTMP + Diphosphate (R11323, EC 3.6.1.-). Catalysed by nucleoside triphosphate pyrophosphatase: K1I41_09470.
Thymidine <=> dTMP. dTMP + H2O <=> Thymidine + Orthophosphate (R01569, EC 3.1.3.5). Catalysed by 5'-nucleotidase: K1I41_11060; 5'/3'-nucleotidase: surE.
7,8-Diaminononanoate <=> 8-Amino-7-(carboxyamino)nonanoate. 7,8-Diaminononanoate + CO2 <=> 8-Amino-7-(carboxyamino)nonanoate (R12933, EC 6.3.3.3). Catalysed by dethiobiotin synthetase: bioD.
3-Hydroxypimeloyl-CoA <=> 3-Oxopimeloyl-CoA. 3-Hydroxypimeloyl-CoA + NAD+ <=> 3-Oxopimeloyl-CoA + NADH + H+ (R05305, EC 1.1.1.35). Catalysed by 3-hydroxyacyl-CoA dehydrogenase: K1I41_11365.
3-Oxopimeloyl-CoA <=> Glutaryl-CoA. 3-Oxopimeloyl-CoA + CoA <=> Glutaryl-CoA + Acetyl-CoA (R05586, EC 2.3.1.16). Catalysed by acetyl-CoA acyltransferase: K1I41_11375.
Biotin <=> Biotinyl-5'-AMP. ATP + Biotin <=> Diphosphate + Biotinyl-5'-AMP (R01074, EC 6.3.4.15). Catalysed by BirA family transcriptional regulator, biotin operon repressor / biotin---[acetyl-CoA-carboxylase] ligase: K1I41_08105.
Biotinyl-5'-AMP <=> Holo-[carboxylase]. Biotinyl-5'-AMP + Apo-[carboxylase] <=> AMP + Holo-[carboxylase] (R05145, EC 6.3.4.15). Catalysed by BirA family transcriptional regulator, biotin operon repressor / biotin---[acetyl-CoA-carboxylase] ligase: K1I41_08105.
HCO3- <=> CO2. HCO3- + H+ <=> CO2 + H2O (R10092, EC 4.2.1.1). Catalysed by carbonic anhydrase: can (K1I41_11405).
Starch <=> Dextrin. Starch <=> Dextrin + Maltose (R02112, EC 3.2.1.1). Catalysed by alpha-amylase: K1I41_00785.
Maltodextrin <=> Maltose. Maltodextrin + H2O <=> Maltose (R11262, EC 3.2.1.1). Catalysed by alpha-amylase: K1I41_00785.
Maltose <=> D-Glucose. Maltose + Orthophosphate <=> D-Glucose + beta-D-Glucose 1-phosphate (R01555, EC 2.4.1.8). Catalysed by maltose phosphorylase: K1I41_01945.
Tetrahydrobiopterin <=> 4a-Hydroxytetrahydrobiopterin. L-Phenylalanine + Tetrahydrobiopterin + Oxygen <=> L-Tyrosine + 4a-Hydroxytetrahydrobiopterin (R07211, EC 1.14.16.1). Catalysed by phenylalanine-4-hydroxylase: K1I41_06425.
Tetrahydrobiopterin <=> 7,8-Dihydrobiopterin. Tetrahydrobiopterin + NADP+ <=> 7,8-Dihydrobiopterin + NADPH + H+ (R11765, EC 1.5.1.3). Catalysed by dihydrofolate reductase: K1I41_06010.
Propanoate <=> Propanoyl-CoA. ATP + Propanoate + CoA <=> AMP + Diphosphate + Propanoyl-CoA (R00925, EC 6.2.1.1). Catalysed by acetyl-CoA synthetase: acs.
D-Tagatose 6-phosphate <=> D-Tagatose 1,6-bisphosphate. D-Tagatose 6-phosphate + ATP <=> D-Tagatose 1,6-bisphosphate + ADP (R03236, EC 2.7.1.11). Catalysed by 6-phosphofructokinase 1: pfkA; 6-phosphofructokinase 2: K1I41_11965.
D-Tagatose 6-phosphate <=> D-Tagatose 1,6-bisphosphate. CTP + D-Tagatose 6-phosphate <=> CDP + D-Tagatose 1,6-bisphosphate (R03237, EC 2.7.1.11). Catalysed by 6-phosphofructokinase 1: pfkA; 6-phosphofructokinase 2: K1I41_11965.
D-Tagatose 6-phosphate <=> D-Tagatose 1,6-bisphosphate. UTP + D-Tagatose 6-phosphate <=> UDP + D-Tagatose 1,6-bisphosphate (R03238, EC 2.7.1.11). Catalysed by 6-phosphofructokinase 1: pfkA; 6-phosphofructokinase 2: K1I41_11965.
D-Tagatose 6-phosphate <=> D-Tagatose 1,6-bisphosphate. ITP + D-Tagatose 6-phosphate <=> IDP + D-Tagatose 1,6-bisphosphate (R03239, EC 2.7.1.11). Catalysed by 6-phosphofructokinase 1: pfkA; 6-phosphofructokinase 2: K1I41_11965.
Agmatine <=> N-Carbamoylputrescine. Agmatine + H2O <=> N-Carbamoylputrescine + Ammonia (R01416, EC 3.5.3.12). Catalysed by agmatine deiminase: K1I41_10560.
N-Carbamoylputrescine <=> Putrescine. N-Carbamoylputrescine + H2O <=> Putrescine + CO2 + Ammonia (R01152, EC 3.5.1.53). Catalysed by N-carbamoylputrescine amidase: K1I41_10555.
Putrescine <=> N-Acetylputrescine. Acetyl-CoA + Putrescine <=> CoA + N-Acetylputrescine (R01154, EC 2.3.1.57). Catalysed by diamine N-acetyltransferase: K1I41_00530.
L-Glutamate 5-semialdehyde <=> L-Glutamate. L-Glutamate 5-semialdehyde + NAD+ + H2O <=> L-Glutamate + NADH + H+ (R00245, EC 1.2.1.88). Catalysed by 1-pyrroline-5-carboxylate dehydrogenase: pruA.
3'-Phosphoadenylyl sulfate <=> Adenylyl sulfate. 3'-Phosphoadenylyl sulfate + H2O <=> Adenylyl sulfate + Orthophosphate (R00508, EC 3.1.3.7). Catalysed by 3'(2'), 5'-bisphosphate nucleotidase: cysQ (K1I41_06835); bifunctional oligoribonuclease and PAP phosphatase NrnA: K1I41_11570.
sn-Glycerol 3-phosphate <=> Glycerone phosphate. sn-Glycerol 3-phosphate + NAD+ <=> Glycerone phosphate + NADH + H+ (R00842, EC 1.1.1.94). Catalysed by glycerol-3-phosphate dehydrogenase (NAD(P)+): K1I41_03430.
sn-Glycerol 3-phosphate <=> Glycerone phosphate. sn-Glycerol 3-phosphate + NADP+ <=> Glycerone phosphate + NADPH + H+ (R00844, EC 1.1.1.94). Catalysed by glycerol-3-phosphate dehydrogenase (NAD(P)+): K1I41_03430.
1,2-Diacyl-sn-glycerol <=> Phosphatidate. ATP + 1,2-Diacyl-sn-glycerol <=> ADP + Phosphatidate (R02240, EC 2.7.1.107). Catalysed by diacylglycerol kinase (ATP): K1I41_10455.
N-Acetyl-D-glucosamine 6-phosphate <=> N-Acetylmuramic acid 6-phosphate. (R)-Lactate + N-Acetyl-D-glucosamine 6-phosphate <=> N-Acetylmuramic acid 6-phosphate + H2O (R08555, EC 4.2.1.126). Catalysed by N-acetylmuramic acid 6-phosphate etherase: murQ (K1I41_09035).
D-Glucose 6-phosphate <=> D-Fructose 6-phosphate (R00771, EC 5.3.1.9). Catalysed by glucose-6-phosphate isomerase: pgi.
Cys-Gly <=> Glycine + L-Cysteine. Cys-Gly + H2O <=> L-Cysteine + Glycine (R00899, EC 3.4.11.2, 3.4.13.-). Catalysed by aminopeptidase N: K1I41_08905; dipeptidase D: K1I41_07610.
R-S-Cysteinylglycine <=> S-Substituted L-cysteine. R-S-Cysteinylglycine + H2O <=> S-Substituted L-cysteine + Glycine (R04951, EC 3.4.11.2, 3.4.13.-). Catalysed by aminopeptidase N: K1I41_08905; dipeptidase D: K1I41_07610.
Glutathione disulfide <=> Glutathione. Hydrogen peroxide + 2 Glutathione <=> Glutathione disulfide + 2 H2O (R00274, EC 1.11.1.9). Catalysed by glutathione peroxidase: K1I41_09510.
L-Asparagine <=> L-Aspartate. L-Asparagine + H2O <=> L-Aspartate + Ammonia (R00485, EC 3.5.1.1). Catalysed by L-asparaginase: K1I41_05120.
Nitrile <=> Ammonia. Nitrile + 2 H2O <=> Carboxylate + Ammonia (R00540, EC 3.5.5.1). Catalysed by nitrilase: K1I41_09580.
ITP <=> IMP. ITP + H2O <=> IMP + Diphosphate (R00720, EC 3.6.1.66). Catalysed by XTP/dITP diphosphohydrolase: K1I41_09760.
ITP <=> IDP. ATP + IDP <=> ADP + ITP (R00722, EC 2.7.4.6). Catalysed by nucleoside-diphosphate kinase: K1I41_00160.
Dolichyl phosphate D-mannose <=> GDP-mannose + Dolichyl phosphate. GDP-mannose + Dolichyl phosphate <=> GDP + Dolichyl phosphate D-mannose (R01009, EC 2.4.1.83). Catalysed by dolichol-phosphate mannosyltransferase: K1I41_05280.
2-Oxosuccinamate <=> Oxaloacetate. 2-Oxosuccinamate + H2O <=> Oxaloacetate + Ammonia (R00348, EC 3.5.1.3). Catalysed by omega-amidase: K1I41_02910.
Acyl-[acyl-carrier protein] <=> trans-2,3-Dehydroacyl-[acyl-carrier protein]. Acyl-[acyl-carrier protein] + NADP+ <=> trans-2,3-Dehydroacyl-[acyl-carrier protein] + NADPH + H+ (R01404, EC 1.3.1.10). Catalysed by enoyl-[acyl-carrier protein] reductase I: K1I41_11015.
Cob(I)alamin <=> Cobamide coenzyme. ATP + Cob(I)alamin <=> Triphosphate + Cobamide coenzyme (R01492, EC 2.5.1.17). Catalysed by cob(I)alamin adenosyltransferase: K1I41_00265.
Deoxycytidine <=> dCMP. dCMP + H2O <=> Deoxycytidine + Orthophosphate (R01664, EC 3.1.3.5). Catalysed by 5'-nucleotidase: K1I41_11060; 5'/3'-nucleotidase: surE.
Deoxycytidine <=> dCMP. ATP + Deoxycytidine <=> ADP + dCMP (R01666, EC 2.7.1.74). Catalysed by deoxyadenosine/deoxycytidine kinase: K1I41_06065.
Pyridoxal <=> Pyridoxamine. Pyridoxamine + H2O + Oxygen <=> Pyridoxal + Ammonia + Hydrogen peroxide (R01710, EC 1.4.3.5). Catalysed by pyridoxamine 5'-phosphate oxidase: pdxH.
Pyridoxal <=> Pyridoxine. Pyridoxine + Oxygen <=> Pyridoxal + Hydrogen peroxide (R01711, EC 1.4.3.5). Catalysed by pyridoxamine 5'-phosphate oxidase: pdxH.
Nicotinamide-beta-riboside <=> Nicotinamide. Nicotinamide-beta-riboside + Orthophosphate <=> Nicotinamide + alpha-D-Ribose 1-phosphate (R02294, EC 2.4.2.1). Catalysed by purine-nucleoside phosphorylase: K1I41_00120.
Nicotinamide-beta-riboside <=> Nicotinamide D-ribonucleotide. Nicotinamide D-ribonucleotide + H2O <=> Nicotinamide-beta-riboside + Orthophosphate (R02323, EC 3.1.3.5). Catalysed by 5'-nucleotidase: K1I41_11060; 5'/3'-nucleotidase: surE.
Nicotinamide D-ribonucleotide <=> NAD+. ATP + Nicotinamide D-ribonucleotide <=> Diphosphate + NAD+ (R00137, EC 2.7.7.18). Catalysed by nicotinate-nucleotide adenylyltransferase: K1I41_03440.
Deoxycytidine <=> Deoxyuridine. Deoxycytidine + H2O <=> Deoxyuridine + Ammonia (R02485, EC 3.5.4.5). Catalysed by cytidine deaminase: cdd.
Deoxyuridine <=> dUMP. ATP + Deoxyuridine <=> ADP + dUMP (R02099, EC 2.7.1.21). Catalysed by thymidine kinase: K1I41_02410.
Deoxyuridine <=> dUMP. dUMP + H2O <=> Deoxyuridine + Orthophosphate (R02102, EC 3.1.3.5). Catalysed by 5'-nucleotidase: K1I41_11060; 5'/3'-nucleotidase: surE.
Deoxyuridine <=> Uracil. Deoxyuridine + Orthophosphate <=> Uracil + 2-Deoxy-D-ribose 1-phosphate (R02484, EC 2.4.2.3, 2.4.2.1). Catalysed by uridine phosphorylase: K1I41_09185; purine-nucleoside phosphorylase: K1I41_00120.
beta-D-Fructose 6-phosphate <=> alpha-D-Glucose 6-phosphate. alpha-D-Glucose 6-phosphate <=> beta-D-Fructose 6-phosphate (R02740, EC 5.3.1.9). Catalysed by glucose-6-phosphate isomerase: pgi.
2-Deoxy-D-ribose 5-phosphate <=> D-Glyceraldehyde 3-phosphate. 2-Deoxy-D-ribose 5-phosphate <=> D-Glyceraldehyde 3-phosphate + Acetaldehyde (R01066, EC 4.1.2.4). Catalysed by deoxyribose-phosphate aldolase: deoC (K1I41_05725).
3-Oxoacyl-[acyl-carrier protein] <=> (3R)-3-Hydroxyacyl-[acyl-carrier protein]. (3R)-3-Hydroxyacyl-[acyl-carrier protein] + NADP+ <=> 3-Oxoacyl-[acyl-carrier protein] + NADPH + H+ (R02767, EC 1.1.1.100). Catalysed by 3-oxoacyl-[acyl-carrier protein] reductase: fabG.
(3R)-3-Hydroxyacyl-[acyl-carrier protein] <=> trans-2,3-Dehydroacyl-[acyl-carrier protein]. (3R)-3-Hydroxyacyl-[acyl-carrier protein] <=> trans-2,3-Dehydroacyl-[acyl-carrier protein] + H2O (R10208, EC 4.2.1.59). Catalysed by UDP-3-O-[3-hydroxymyristoyl] N-acetylglucosamine deacetylase / 3-hydroxyacyl-[acyl-carrier-protein] dehydratase: K1I41_09945.
UDP-N-acetylmuramoyl-L-alanine <=> UDP-N-acetylmuramoyl-L-alanyl-D-glutamate. ATP + UDP-N-acetylmuramoyl-L-alanine + D-Glutamate <=> ADP + Orthophosphate + UDP-N-acetylmuramoyl-L-alanyl-D-glutamate (R02783, EC 6.3.2.9). Catalysed by UDP-N-acetylmuramoylalanine--D-glutamate ligase: murD (K1I41_01385).
UDP-N-acetylmuramoyl-L-alanyl-gamma-D-glutamyl-L-lysine <=> UDPMurNAc(oyl-L-Ala-D-gamma-Glu-L-Lys-D-Ala-D-Ala). ATP + UDP-N-acetylmuramoyl-L-alanyl-gamma-D-glutamyl-L-lysine + D-Alanyl-D-alanine <=> ADP + Orthophosphate + UDPMurNAc(oyl-L-Ala-D-gamma-Glu-L-Lys-D-Ala-D-Ala) (R04573, EC 6.3.2.10). Catalysed by Alr-MurF fusion protein: K1I41_02420; UDP-N-acetylmuramoyl-tripeptide--D-alanyl-D-alanine ligase: murF.
UDPMurNAc(oyl-L-Ala-D-gamma-Glu-L-Lys-D-Ala-D-Ala) <=> MurAc(oyl-L-Ala-D-gamma-Glu-L-Lys-D-Ala-D-Ala)-diphospho-undecaprenol. UDPMurNAc(oyl-L-Ala-D-gamma-Glu-L-Lys-D-Ala-D-Ala) + di-trans,poly-cis-Undecaprenyl phosphate <=> UMP + MurAc(oyl-L-Ala-D-gamma-Glu-L-Lys-D-Ala-D-Ala)-diphospho-undecaprenol (R05629, EC 2.7.8.13). Catalysed by phospho-N-acetylmuramoyl-pentapeptide-transferase: mraY.
MurAc(oyl-L-Ala-D-gamma-Glu-L-Lys-D-Ala-D-Ala)-diphospho-undecaprenol <=> Undecaprenyl-diphospho-N-acetylmuramoyl-(N-acetylglucosamine)-L-alanyl-gamma-D-glutamyl-L-lysyl-D-alanyl-D-alanine. MurAc(oyl-L-Ala-D-gamma-Glu-L-Lys-D-Ala-D-Ala)-diphospho-undecaprenol + UDP-N-acetyl-alpha-D-glucosamine <=> Undecaprenyl-diphospho-N-acetylmuramoyl-(N-acetylglucosamine)-L-alanyl-gamma-D-glutamyl-L-lysyl-D-alanyl-D-alanine + UDP (R05662, EC 2.4.1.227). Catalysed by UDP-N-acetylglucosamine--N-acetylmuramyl-(pentapeptide) pyrophosphoryl-undecaprenol N-acetylglucosamine transferase: murG.
XTP <=> Xanthosine 5'-phosphate. XTP + H2O <=> Xanthosine 5'-phosphate + Diphosphate (R02720, EC 3.6.1.66). Catalysed by XTP/dITP diphosphohydrolase: K1I41_09760.
Pantetheine <=> Pantetheine 4'-phosphate. ATP + Pantetheine <=> ADP + Pantetheine 4'-phosphate (R02971, EC 2.7.1.33). Catalysed by type III pantothenate kinase: K1I41_05815.
UDP-N-acetylmuramoyl-L-alanine <=> UDP-N-acetylmuramate. ATP + UDP-N-acetylmuramate + L-Alanine <=> ADP + Orthophosphate + UDP-N-acetylmuramoyl-L-alanine (R03193, EC 6.3.2.8). Catalysed by UDP-N-acetylmuramate--alanine ligase: murC (K1I41_01370).
3'-AMP <=> Adenosine. 3'-AMP + H2O <=> Adenosine + Orthophosphate (R01562, EC 3.1.3.6). Catalysed by 5'/3'-nucleotidase: surE.
3'-UMP <=> Uridine. 3'-UMP + H2O <=> Uridine + Orthophosphate (R01877, EC 3.1.3.6). Catalysed by 5'/3'-nucleotidase: surE.
Carbamate <=> Carbamoyl phosphate. ATP + Carbamate <=> ADP + Carbamoyl phosphate (R01395, EC 6.3.5.5). Catalysed by carbamoyl-phosphate synthase large subunit: carB; carbamoyl-phosphate synthase small subunit: carA.
D-Allose 6-phosphate <=> D-Allulose 6-phosphate (R09030, EC 5.3.1.6). Catalysed by ribose 5-phosphate isomerase B: rpiB.
L-Selenocysteine <=> L-Alanine + Hydrogen selenide. L-Selenocysteine + Reduced acceptor <=> Hydrogen selenide + L-Alanine + Acceptor (R03599, EC 4.4.1.16). Catalysed by cysteine desulfurase / selenocysteine lyase: K1I41_03665.
Glutaminyl-tRNA <=> L-Glutamine. ATP + L-Glutamine + tRNA(Gln) <=> AMP + Diphosphate + Glutaminyl-tRNA (R03652, EC 6.1.1.18). Catalysed by glutaminyl-tRNA synthetase: K1I41_03875.
3'-CMP <=> Cytidine. 3'-CMP + H2O <=> Cytidine + Orthophosphate (R02370, EC 3.1.3.6). Catalysed by 5'/3'-nucleotidase: surE.
L-Selenocystathionine <=> Selenohomocysteine. L-Selenocystathionine + H2O <=> Selenohomocysteine + Ammonia + Pyruvate (R04941, EC 4.4.1.13). Catalysed by cysteine-S-conjugate beta-lyase: K1I41_03415.
L-Selenomethionine <=> Methaneselenol. L-Selenomethionine + H2O <=> Methaneselenol + Ammonia + 2-Oxobutanoate (R04770, EC 4.4.1.11). Catalysed by methionine-gamma-lyase: K1I41_10395.
L-Selenomethionine <=> Selenomethionyl-tRNA(Met). ATP + L-Selenomethionine + tRNA(Met) <=> AMP + Diphosphate + Selenomethionyl-tRNA(Met) (R04773, EC 6.1.1.10). Catalysed by methionyl-tRNA synthetase: metG (K1I41_04840).
Guanosine 3'-phosphate <=> Guanosine. Guanosine 3'-phosphate + H2O <=> Guanosine + Orthophosphate (R02148, EC 3.1.3.6). Catalysed by 5'/3'-nucleotidase: surE.
L-Allothreonine <=> Glycine. L-Allothreonine <=> Glycine + Acetaldehyde (R06171, EC 4.1.2.48). Catalysed by threonine aldolase: K1I41_08565.
(6Z,9Z,12Z)-Octadecatrienoic acid <=> Linoleate. Linoleate + 2 Reduced ferredoxin + Oxygen + 2 H+ <=> (6Z,9Z,12Z)-Octadecatrienoic acid + 2 Oxidized ferredoxin + 2 H2O (R07063, EC 1.14.19.46). Catalysed by sn-1 linoleoyl-lipid 6-desaturase: K1I41_01625.
L-Allothreonine <=> L-2-Amino-3-oxobutanoic acid. L-Allothreonine + NADP+ <=> L-2-Amino-3-oxobutanoic acid + NADPH + H+ (R10851, EC 1.1.1.381). Catalysed by 3-hydroxy acid dehydrogenase / malonic semialdehyde reductase: K1I41_03540.
(S)-2-Aminobutanoate <=> 2-Oxobutanoate. (S)-2-Aminobutanoate + 2-Oxoglutarate <=> 2-Oxobutanoate + L-Glutamate (R10991, EC 2.6.1.42). Catalysed by branched-chain amino acid aminotransferase: K1I41_11450, K1I41_12295.
H. pylori KDO2-lipid IVA <=> Stearoyl-KDO2-lipid IVA. Octadecanoyl-[acyl-carrier protein] + H. pylori KDO2-lipid IVA <=> Stearoyl-KDO2-lipid IVA + Acyl-carrier protein (R12193, EC 2.3.1.-). Catalysed by Kdo2-lipid IVA lauroyltransferase/acyltransferase: K1I41_08470.
Acyl-[acyl-carrier protein] + Malonyl-[acyl-carrier protein] <=> 3-Oxoacyl-[acyl-carrier protein] + CO2 + Acyl-carrier protein (R02768, EC 2.3.1.179). Catalysed by 3-oxoacyl-[acyl-carrier-protein] synthase II: fabF.

## Other genes on the map
K1I41_08250: c-type cytochrome [K00406]
K1I41_08245: cbb3-type cytochrome c oxidase subunit 3 [K00407]
atpB (K1I41_04140): F0F1 ATP synthase subunit [K02108]
atpE (K1I41_04145): ATP synthase F0 subunit [K02110]
atpA (K1I41_04160): F0F1 ATP synthase subunit alpha [K02111; EC 7.1.2.2, 7.2.2.1]
atpD (K1I41_04615): F0F1 ATP synthase subunit beta [K02112; EC 7.1.2.2, 7.2.2.1]
atpH (K1I41_04155): ATP synthase F1 subunit delta [K02113]
K1I41_04610: F0F1 ATP synthase subunit epsilon [K02114]
atpG (K1I41_04165): ATP synthase F1 subunit gamma [K02115]
K1I41_05680: cbb3-type cytochrome c oxidase subunit I [K02274; EC 7.1.1.9]
K1I41_05675: cytochrome c oxidase subunit II [K02275; EC 7.1.1.9]
K1I41_05735: cytochrome c oxidase subunit 3 [K02276; EC 7.1.1.9]
K1I41_05740: cytochrome c oxidase subunit 3 [K02276; EC 7.1.1.9]
K1I41_01400: transpeptidase family protein [K03587; EC 3.4.16.4]
mtgA (K1I41_02465): monofunctional biosynthetic peptidoglycan transglycosylase [K03814; EC 2.4.99.28]
K1I41_09310: NAD(P)/FAD-dependent oxidoreductase [K03885; EC 1.6.5.9]
K1I41_04290: transglycosylase domain-containing protein [K05366; EC 2.4.99.28, 3.4.16.4]
pbpC (K1I41_02170): penicillin-binding protein 1C [K05367; EC 2.4.99.28]
mrdA (K1I41_05925): penicillin-binding protein 2 [K05515; EC 3.4.16.4]
K1I41_04355: c-type cytochrome [K08738]
ccoN (K1I41_08240): cytochrome-c oxidase, cbb3-type subunit I [K15862; EC 7.1.1.9]

Name of this pathway: Metabolic pathways - Flavobacterium litorale
KEGG pathway flo01100

## Modules complete in this genome
C10-C20 isoprenoid biosynthesis, bacteria (M00364)
De novo purine biosynthesis, PRPP + glutamine => IMP (M00048)
Adenine ribonucleotide biosynthesis, IMP => ADP,ATP (M00049)
Guanine ribonucleotide biosynthesis, IMP => GDP,GTP (M00050)
Pyrimidine ribonucleotide biosynthesis, UMP => UDP/UTP,CDP/CTP (M00052)
Cytochrome c oxidase, cbb3-type (M00156)
Deoxyribonucleotide biosynthesis, ADP/GDP/CDP/UDP => dATP/dGTP/dCTP/dUTP (M00053)
beta-Oxidation, acyl-CoA synthesis (M00086)
CMP-KDO biosynthesis, ribulose-5P => CMP-KDO (M00063)
Histidine degradation, histidine => N-formiminoglutamate => glutamate (M00045)
NADH:quinone oxidoreductase, prokaryotes (M00144)
Citrate cycle, first carbon oxidation, oxaloacetate => 2-oxoglutarate (M00010)
Citrate cycle, second carbon oxidation, 2-oxoglutarate => oxaloacetate (M00011)
Glycolysis, core module involving three-carbon compounds (M00002)
Gluconeogenesis, oxaloacetate => fructose-6P (M00003)
PRPP biosynthesis, ribose-5P => PRPP (M00005)
Pentose phosphate pathway, non-oxidative phase, fructose-6P => ribose-5P (M00007)
Citrate cycle (TCA cycle, Krebs cycle) (M00009)
Coenzyme A biosynthesis, pantothenate => CoA (M00120)
Heme biosynthesis, plants and bacteria, glutamate => heme (M00121)
Biotin biosynthesis, pimeloyl-ACP/CoA => biotin (M00123)
Lycopene biosynthesis, geranylgeranyl-PP => lycopene (M00097)
Cytochrome c oxidase, prokaryotes (M00155)
Glycine cleavage system (M00621)
F-type ATPase, prokaryotes and chloroplasts (M00157)
Fatty acid biosynthesis, initiation (M00082)
Fatty acid biosynthesis, elongation (M00083)
Pyruvate oxidation, pyruvate => acetyl-CoA (M00307)
Phosphatidylethanolamine (PE) biosynthesis, PA => PS => PE (M00093)
dTDP-L-Rha biosynthesis, Glc-1P => dTDP-L-Rha (M00793)
Lipoic acid biosynthesis, plants and bacteria, octanoyl-ACP => dihydrolipoyl-E2/H (M00881)
Proline degradation, proline => glutamate (M00970)
UDP-GalNAcA biosynthesis, UDP-GlcNAc => UDP-GalNAcA (M01036)
UDP-GlcA/GalA biosynthesis, UDP-Glc => UDP-GlcA => UDP-GalA (M00999)
Zeaxanthin biosynthesis, lycopene => beta-carotene => zeaxanthin (M01045)
GDP-Man biosynthesis, Fru-6P => GDP-Man (M01000)

## Related pathways
Glycolysis / Gluconeogenesis; Citrate cycle (TCA cycle); Pentose phosphate pathway; Pentose and glucuronate interconversions; Fructose and mannose metabolism; Galactose metabolism; Ascorbate and aldarate metabolism; Fatty acid biosynthesis; Fatty acid degradation; Ubiquinone and other terpenoid-quinone biosynthesis; Oxidative phosphorylation; Arginine biosynthesis; Purine metabolism; Pyrimidine metabolism; Alanine, aspartate and glutamate metabolism; Glycine, serine and threonine metabolism; Monobactam biosynthesis; Cysteine and methionine metabolism; Valine, leucine and isoleucine degradation; Valine, leucine and isoleucine biosynthesis; Lysine biosynthesis; Lysine degradation; Arginine and proline metabolism; Histidine metabolism; Tyrosine metabolism; Phenylalanine metabolism; Benzoate degradation; Tryptophan metabolism; Phenylalanine, tyrosine and tryptophan biosynthesis; beta-Alanine metabolism; Selenocompound metabolism; Cyanoamino acid metabolism; D-Amino acid metabolism; Glutathione metabolism; Starch and sucrose metabolism; Amino sugar and nucleotide sugar metabolism; Streptomycin biosynthesis; Polyketide sugar unit biosynthesis; Acarbose and validamycin biosynthesis; Lipopolysaccharide biosynthesis; O-Antigen nucleotide sugar biosynthesis; Exopolysaccharide biosynthesis; Peptidoglycan biosynthesis; Teichoic acid biosynthesis; Glycerolipid metabolism; Glycerophospholipid metabolism; alpha-Linolenic acid metabolism; Pyruvate metabolism; Aminobenzoate degradation; Glyoxylate and dicarboxylate metabolism; Propanoate metabolism; Styrene degradation; Butanoate metabolism; One carbon pool by folate; Methane metabolism; Carbon fixation by Calvin cycle; Other carbon fixation pathways; Thiamine metabolism; Riboflavin metabolism; Vitamin B6 metabolism; Nicotinate and nicotinamide metabolism; Pantothenate and CoA biosynthesis; Biotin metabolism; Lipoic acid metabolism; Folate biosynthesis; Porphyrin metabolism; Terpenoid backbone biosynthesis; Carotenoid biosynthesis; Pinene, camphor and geraniol degradation; Nitrogen metabolism; Sulfur metabolism; Biosynthesis of unsaturated fatty acids
